Chloroalkane and chloroalkene degradation - Klebsiella pneumoniae subsp. pneumoniae 1084 (serotype K1)
KEGG pathway kpp00625
Organism: Klebsiella pneumoniae subsp. pneumoniae 1084 (serotype K1) (Prokaryotes > Bacteria > Enterobacteria > Klebsiella)
Derived from the reference map by orthology, which does not show that the pathway is active here.
Class: Metabolism > Xenobiotics biodegradation and metabolism

[Reactions]
  trans-3-Chloro-2-propene-1-ol => trans-3-Chloroallyl aldehyde. trans-3-Chloro-2-propene-1-ol + NAD+ <=> trans-3-Chloroallyl aldehyde + NADH + H+ (R05233, EC 1.1.1.1). Catalysed by alcohol dehydrogenase: A79E_4981; S-(hydroxymethyl)glutathione dehydrogenase / alcohol dehydrogenase: A79E_2296; acetaldehyde dehydrogenase / alcohol dehydrogenase: A79E_2038.
  cis-3-Chloro-2-propene-1-ol => cis-3-Chloroallyl aldehyde. cis-3-Chloro-2-propene-1-ol + NAD+ <=> cis-3-Chloroallyl aldehyde + NADH + H+ (R05234, EC 1.1.1.1). Catalysed by alcohol dehydrogenase: A79E_4981; S-(hydroxymethyl)glutathione dehydrogenase / alcohol dehydrogenase: A79E_2296; acetaldehyde dehydrogenase / alcohol dehydrogenase: A79E_2038.
